Exopolysaccharide biosynthesis - Yersinia pestis A1122
KEGG pathway ypt00543
Organism: Yersinia pestis A1122 (Prokaryotes > Bacteria > Enterobacteria > Yersinia)
Projected from a reference pathway through KEGG orthologs, so not all of it need apply to this organism.
Class: Metabolism > Glycan biosynthesis and metabolism

[Genes]
A1122_06480: undecaprenyl-phosphate alpha-N-acetylglucosaminyl 1-phosphate transferase [K02851; EC 2.7.8.33, 2.7.8.35]
A1122_06535: putative UDP-N-acetyl-D-mannosaminuronic acid transferase [K02852; EC 2.4.1.180]
A1122_06525: 4-alpha-L-fucosyltransferase [K12582; EC 2.4.1.325]
cysE (A1122_04800): serine acetyltransferase [K00640; EC 2.3.1.30]
